One subsystem of AGORA 1.03 Bifidobacterium animalis lactis CNCM I-2494, a genome-scale metabolic model of Bifidobacterium animalis lactis CNCM I-2494: 8 reactions and 7 genes.

- N,N-diacetylchitobiose + H2O <=> 2 N-acetyl-D-glucosamine in the cytosol. Hexosaminidase (EC 3.2.1.52), encoded by 1042403.6.peg.1033.
- N-acetyl-D-glucosamine <=> N-acetyl-D-mannosamine in the cytosol. N-Acetylglucosamine 2-Epimerase (EC 5.1.3.8), encoded by 1042403.6.peg.159.
- D-Fructose 6-phosphate + L-glutamine => D-Glucosamine 6-phosphate + L-glutamate(1-) in the cytosol. Glutamine-Fructose-6-Phosphate Transaminase (EC 2.6.1.16), encoded by 1042403.6.peg.568.
- N-Acetyl-D-glucosamine 1-phosphate + H+ + UTP => Diphosphate + UDP-N-acetyl-alpha-D-glucosamine(2-) in the cytosol. UDP-N-Acetylglucosamine Diphosphorylase (EC 2.7.7.23), encoded by 1042403.6.peg.759.
- UDP-N-acetyl-alpha-D-glucosamine(2-) <=> UDP-N-acetyl-D-galactosamine(2-) in the cytosol. UDP-N-Acetylglucosamine 4-Epimerase (EC 5.1.3.2, 5.1.3.7), encoded by 1042403.6.peg.473.
- (R)-3-Hydroxytetradecanoyl-[acyl-carrier protein] + UDP-N-acetyl-alpha-D-glucosamine(2-) <=> acyl carrier protein + UDP-3-O-(3-hydroxytetradecanoyl)-N-acetylglucosamine in the cytosol. UDP-N-acetylglucosamine acyltransferase (EC 2.3.1.129), no gene assigned.
- Phosphoenolpyruvate + UDP-N-acetyl-alpha-D-glucosamine(2-) <=> phosphate + UDP-N-acetyl-3-O-(1-carboxyvinyl)-D-glucosamine in the cytosol. UDP-N-acetylglucosamine 1-carboxyvinyltransferase (EC 2.5.1.7), encoded by 1042403.6.peg.254.
- UDP-D-galactose(2-) => UDP-D-galacto-1,4-furanose in the cytosol. UDPgalactopyranose mutase (EC 5.4.99.9), encoded by 1042403.6.peg.1508.

Subsystem: Aminosugar metabolism